Glycerolipid metabolism - Paenibacillus sp. E222
KEGG pathway pezz00561
Organism: Paenibacillus sp. E222 (Prokaryotes > Bacteria > Bacilli > Paenibacillus)
Genes are placed on KEGG's reference pathway by orthology. The organism may not use every step.
Class: Metabolism > Lipid metabolism

## Acylglycerol degradation (module M00098, partly present)
1. Triacylglycerol => 1,2-Diacyl-sn-glycerol. Triacylglycerol + H2O <=> 1,2-Diacyl-sn-glycerol + Fatty acid (R02250, EC 3.1.1.3). Catalysed by triacylglycerol lipase: HW560_03410.
2. 1,2-Diacyl-sn-glycerol => 1-Acylglycerol. 1,2-Diacyl-sn-glycerol + H2O <=> 1-Acylglycerol + Fatty acid (R02687, EC 3.1.1.3). Catalysed by triacylglycerol lipase: HW560_03410.
3. 1-Acylglycerol => Glycerol. Reaction R01351. No gene is listed for this step.

## Further reactions
* 1-Acyl-sn-glycerol 3-phosphate => Phosphatidate. Phosphatidate + CoA <=> 1-Acyl-sn-glycerol 3-phosphate + Acyl-CoA (R02241, EC 2.3.1.51). Catalysed by 1-acyl-sn-glycerol-3-phosphate acyltransferase: HW560_17330.
* Glycerol => sn-Glycerol 3-phosphate. ATP + Glycerol <=> ADP + sn-Glycerol 3-phosphate (R00847, EC 2.7.1.30). Catalysed by glycerol kinase: glpK (HW560_07430).
* Acyl phosphate + sn-Glycerol 3-phosphate => 1-Acyl-sn-glycerol 3-phosphate. Acyl phosphate + sn-Glycerol 3-phosphate <=> 1-Acyl-sn-glycerol 3-phosphate + Orthophosphate (R12241, EC 2.3.1.275). Catalysed by acyl phosphate:glycerol-3-phosphate acyltransferase: plsY (HW560_17345).
* 1,2-Diacyl-sn-glycerol => Phosphatidate. ATP + 1,2-Diacyl-sn-glycerol <=> ADP + Phosphatidate (R02240, EC 2.7.1.107). Catalysed by diacylglycerol kinase (ATP): HW560_01420.
* 1,2-Diacyl-sn-glycerol => 3-D-Glucosyl-1,2-diacylglycerol. UDP-glucose + 1,2-Diacyl-sn-glycerol <=> UDP + 3-D-Glucosyl-1,2-diacylglycerol (R02689, EC 2.4.1.315). Catalysed by processive 1,2-diacylglycerol beta-glucosyltransferase: HW560_29440, HW560_32000.
* 3-D-Glucosyl-1,2-diacylglycerol => Diglucosyldiacylglycerol. 3-D-Glucosyl-1,2-diacylglycerol + UDP-glucose <=> Diglucosyldiacylglycerol + UDP (R04377, EC 2.4.1.315). Catalysed by processive 1,2-diacylglycerol beta-glucosyltransferase: HW560_29440, HW560_32000.
* Diglucosyldiacylglycerol => Glycerophosphoglycoglycerolipid. Phosphatidylglycerol + Diglucosyldiacylglycerol <=> 1,2-Diacyl-sn-glycerol + Glycerophosphoglycoglycerolipid (R05081, EC 2.7.8.20). Catalysed by lipoteichoic acid synthase: HW560_28205.
* Digalactosyl-diacylglycerol => 1,2-Diacyl-3-beta-D-galactosyl-sn-glycerol. Digalactosyl-diacylglycerol + H2O <=> 1,2-Diacyl-3-beta-D-galactosyl-sn-glycerol + D-Galactose (R04470, EC 3.2.1.22). Catalysed by alpha-galactosidase: HW560_04125, melA (HW560_23280); alpha-galactosidase: HW560_01145, HW560_27765, HW560_27785, HW560_31540.
* alpha-Kojibiosyldiacylglycerol => Glycerophosphoglycoglycerolipid. Phosphatidylglycerol + alpha-Kojibiosyldiacylglycerol <=> 1,2-Diacyl-sn-glycerol + Glycerophosphoglycoglycerolipid (R10849, EC 2.7.8.20). Catalysed by lipoteichoic acid synthase: HW560_28205.
* Glycerol <=> Glycerone. Glycerol + NAD+ <=> Glycerone + NADH + H+ (R01034, EC 1.1.1.6). Catalysed by glycerol dehydrogenase: HW560_00560.
* D-Glyceraldehyde <=> D-Glycerate. D-Glyceraldehyde + NAD+ + H2O <=> D-Glycerate + NADH + H+ (R01752, EC 1.2.1.3). Catalysed by aldehyde dehydrogenase (NAD+): HW560_18890, HW560_22475.
* D-Glycerate => 2-Phospho-D-glycerate. D-Glycerate + ATP <=> 2-Phospho-D-glycerate + ADP (R08572, EC 2.7.1.165). Catalysed by glycerate 2-kinase: HW560_06340.
* Glycerol <=> D-Glyceraldehyde. Glycerol + NADP+ <=> D-Glyceraldehyde + NADPH + H+ (R01041, EC 1.1.1.2). Catalysed by alcohol dehydrogenase (NADP+): HW560_19480.
* Acyl-[acyl-carrier protein] => Acyl phosphate. Acyl-[acyl-carrier protein] + Orthophosphate <=> Acyl phosphate + Acyl-carrier protein (R12240, EC 2.3.1.274). Catalysed by phosphate acyltransferase: plsX (HW560_27185).
